Path2Models BMID000000142546: Galactose metabolism
Organism: Rhodospirillum rubrum F11
10 reactions and 9 genes.
The model assigns no subsystems; reactions are grouped by the KEGG pathway of their KEGG reaction, so a group may be only a fragment of its pathway. Arrows are two-way because the pipeline did not curate directions.

1. alpha-D-Glucose 1-phosphate 1,6-phosphomutase, EC 5.4.2.10, 5.4.2.2, 5.4.2.5, 5.4.2.6, 5.4.2.8
   alpha-D-glucose 6-phosphate(2-) <=> alpha-D-glucose 1-phosphate(2-)  (intracellular)
   Genes: F11_10875
   KEGG R00959

2. UTP:alpha-D-glucose-1-phosphate uridylyltransferase, EC 2.7.7.9
   H(+) + diphosphate(3-) + UDP-D-glucose(2-) <=> H(+) + UTP (3-) + alpha-D-glucose 1-phosphate(2-)  (intracellular)
   Genes: F11_10885
   KEGG R00289

3. UTP:D-Tagatose 6-phosphate 1-phosphotransferase, EC 2.7.1.11
   2 H(+) + D-tagatose 1,6-bisphosphate + UDP <=> UTP (3-) + D-tagatofuranose 6-phosphate(2-)  (intracellular)
   Genes: F11_05395 or F11_17460
   KEGG R03238

4. ATP:D-tagatose-6-phosphate 1-phosphotransferase, EC 2.7.1.11, 2.7.1.144, 2.7.1.145, 2.7.1.56
   H(+) + D-tagatose 1,6-bisphosphate + ADP <=> ATP + D-tagatofuranose 6-phosphate(2-)  (intracellular)
   Genes: F11_05395 or F11_17460
   KEGG R03236

5. CTP:D-Tagatose 6-phosphate 1-phosphotransferase, EC 2.7.1.11
   2 H(+) + D-tagatose 1,6-bisphosphate + CDP <=> CTP(3-) + D-tagatofuranose 6-phosphate(2-)  (intracellular)
   Genes: F11_05395 or F11_17460
   KEGG R03237

6. ITP:D-Tagatose 6-phosphate 1-phosphotransferase, EC 2.7.1.11
   2 H(+) + D-tagatose 1,6-bisphosphate + IDP <=> ITP(3-) + D-tagatofuranose 6-phosphate(2-)  (intracellular)
   Genes: F11_05395 or F11_17460
   KEGG R03239

7. ATP:alpha-D-glucose 6-phosphotransferase, EC 2.7.1.1, 2.7.1.2
   H(+) + alpha-D-glucose 6-phosphate(2-) + ADP <=> ATP + alpha-D-glucose  (intracellular)
   Genes: F11_12770
   KEGG R01786

8. alpha-D-Glucose 6-phosphate phosphohydrolase, EC 3.1.3.9
   H2O + alpha-D-glucose 6-phosphate(2-) <=> phosphate + alpha-D-glucose  (intracellular)
   Genes: F11_12770
   KEGG R01788

9. sucrose glucohydrolase, EC 3.2.1.10, 3.2.1.20, 3.2.1.26, 3.2.1.48
   sucrose + H2O <=> beta-D-fructofuranose + D-glucopyranose  (intracellular)
   Genes: F11_11795
   KEGG R00801, R06087

10. UDP-glucose 4-epimerase, EC 5.1.3.2
   UDP-D-glucose(2-) <=> UDP-alpha-D-galactose  (intracellular)
   Genes: F11_04820 or F11_07675 or F11_15925
   KEGG R00291